Pyrimidine metabolism in Peptoniphilus harei
Subsystem of 54005.7 (emmamglass/ProbioticsAndWomensHealth), a genome-scale metabolic model of Peptoniphilus harei. It holds 63 reactions and 46 genes.
The model file names no subsystems; reactions are grouped by the subsystem or pathway that their identifiers have in BiGG, VMH, KEGG or MetaCyc, so a group may be only a fragment of its pathway.
The model names genes by KEGG entries, such as phar:NCTC13077_01036. These are probably homologs, not this organism's own genes.

- L-Glutamine + H2CO3 + H2O + 2 ATP → Carbamoylphosphate + 2 ADP + Phosphate + L-Glutamate + 2 H+ in the cytosol. CARBPSYN-RXN (EC 6.3.5.5), encoded by phar:NCTC13077_01036 or oih:OB1080 or haxi:HAALTHF_04080n.
- L-Aspartate + Carbamoylphosphate → Phosphate + H+ + N-Carbamoyl-L-aspartate in the cytosol. ASPCARBTRANS-RXN (EC 2.1.3.2), encoded by phar:NCTC13077_00457 or phar:NCTC13077_00456.
- N-Carbamoyl-L-aspartate + H+ ⇌ S-Dihydroorotate + H2O in the cytosol. Dihydroorotase (EC 3.5.2.3), encoded by phar:NCTC13077_00669.
- NAD + S-Dihydroorotate ⇌ Orotate + NADH + H+ in the cytosol. (S)-Dihydroorotate:Nad+ Oxidoreductase (EC 1.3.1.14, 1.3.3.2), encoded by tsu:Tresu_2513 or phar:NCTC13077_00459 or apo:Arcpr_0420.
- Orotidylic acid + PPi + H+ ⇌ PRPP + Orotate in the cytosol. OPRT (EC 2.4.2.10), encoded by phar:NCTC13077_00590.
- Uracil + PRPP → PPi + H+ + UMP in the cytosol. UMP diphosphorylase (EC 2.4.2.9), encoded by phar:NCTC13077_00442.
- UMP + ATP + H+ ⇌ UDP + ADP in the cytosol. Ump Kinase (EC 2.7.4.14, 2.7.4.22, 2.7.4.4), encoded by rus:RBI_I01656 or phar:NCTC13077_00621 or phar:NCTC13077_00839.
- H2O + UMP → Uridine + Phosphate in the cytosol. Rxnqt-4150 (EC 3.1.3.5), encoded by mdv:C5Q96_06450 or pxl:BS614_10670 or phar:NCTC13077_01612 or piv:NCTC13079_01067.
- ITP + Uridine ⇌ IDP + H+ + UMP in the cytosol. ITP:uridine 5'-phosphotransferase (EC 2.7.1.48), encoded by phar:NCTC13077_01146.
- ITP + Cytidine ⇌ CMP + H+ + IDP in the cytosol. ITP:cytidine 5'-phosphotransferase (EC 2.7.1.48), encoded by phar:NCTC13077_01146.
- dUTP + Uridine ⇌ H+ + UMP + dUDP in the cytosol. dUTP:uridine 5'-phosphotransferase (EC 2.7.1.48), encoded by phar:NCTC13077_01146.
- dGTP + Uridine ⇌ H+ + UMP + dGDP in the cytosol. dGTP:uridine 5'-phosphotransferase (EC 2.7.1.48), encoded by phar:NCTC13077_01146.
- GTP + Uridine ⇌ GDP + H+ + UMP in the cytosol. GTP:uridine 5'-phosphotransferase (EC 2.7.1.48), encoded by phar:NCTC13077_01146.
- UTP + Uridine ⇌ UDP + H+ + UMP in the cytosol. UTP:uridine 5'-phosphotransferase (EC 2.7.1.48), encoded by phar:NCTC13077_01146.
- Uridine + dCTP ⇌ H+ + UMP + dCDP in the cytosol. dCTP:uridine 5'-phosphotransferase (EC 2.7.1.48), encoded by phar:NCTC13077_01146.
- Uridine + TTP ⇌ H+ + UMP + dTDP in the cytosol. dTTP:uridine 5'-phosphotransferase (EC 2.7.1.48), encoded by phar:NCTC13077_01146.
- ATP + Uridine ⇌ ADP + H+ + UMP in the cytosol. ATP:uridine 5'-phosphotransferase (EC 2.7.1.48), encoded by phar:NCTC13077_01146.
- dATP + Uridine ⇌ H+ + UMP + dADP in the cytosol. dATP:uridine 5'-phosphotransferase (EC 2.7.1.48), encoded by phar:NCTC13077_01146.
- dATP + Cytidine ⇌ CMP + H+ + dADP in the cytosol. dATP:cytidine 5'-phosphotransferase (EC 2.7.1.48), encoded by phar:NCTC13077_01146.
- TTP + Cytidine ⇌ dTDP + CMP + H+ in the cytosol. dTTP:cytidine 5'-phosphotransferase (EC 2.7.1.48), encoded by phar:NCTC13077_01146.
- ATP + H+ + dTMP ⇌ ADP + dTDP in the cytosol. Thymidylate Kinase (EC 2.7.4.12, 2.7.4.13, 2.7.4.9), encoded by phar:NCTC13077_00360.
- dCMP + ATP + H+ ⇌ dCDP + ADP in the cytosol. Cytidylate Kinase (EC 2.7.4.14, 2.7.4.25), encoded by rus:RBI_I01656 or phar:NCTC13077_00621.
- CDP + trdrd ⇌ H2O + dCDP + trdox in the cytosol. 2'-Deoxycytidine diphosphate:oxidized-thioredoxin 2'-oxidoreductase (EC 1.17.4.1), encoded by phar:NCTC13077_01635 or phar:NCTC13077_01636.
- dCTP + Cytidine ⇌ CMP + H+ + dCDP in the cytosol. dCTP:cytidine 5'-phosphotransferase (EC 2.7.1.48), encoded by phar:NCTC13077_01146.
- UDP + trdrd ⇌ dUDP + H2O + trdox in the cytosol. 2'-Deoxyuridine 5'-diphosphate:oxidized-thioredoxin (EC 1.17.4.1), encoded by phar:NCTC13077_01635 or phar:NCTC13077_01636.
- dUTP + Cytidine ⇌ CMP + H+ + dUDP in the cytosol. dUTP:cytidine 5'-phosphotransferase (EC 2.7.1.48), encoded by phar:NCTC13077_01146.
- ATP + H+ + dUMP ⇌ ADP + dUDP in the cytosol. ATP:dUMP phosphotransferase (EC 2.7.4.4, 2.7.4.9), encoded by phar:NCTC13077_00360.
- CTP + trdrd ⇌ H2O + dCTP + trdox in the cytosol. 2'-Deoxyuridine 5'-Triphosphate:Oxydized-Thioredoxin 2'-Oxidoreductase (EC 1.17.4.2), encoded by cfm:BJL90_04050.
- UTP + trdrd ⇌ H2O + dUTP + trdox in the cytosol. 2'-Deoxyuridine 5'-Triphosphate:Oxydized-Thioredoxin 2'-Oxidoreductase (EC 1.17.4.2), encoded by cfm:BJL90_04050.
- H2O + dUTP → PPi + 2 H+ + dUMP in the cytosol. Dutp Pyrophosphatase (EC 3.6.1.19, 3.6.1.23), encoded by phar:NCTC13077_00654 or gct:GC56T3_0826 or phar:NCTC13077_00856.
- Deoxyuridine + ATP ⇌ dUMP + ADP + H+ in the cytosol. ATP:deoxyuridine 5'-phosphotransferase (EC 2.7.1.21), encoded by phar:NCTC13077_00777.
- H2O + dUMP → Phosphate + Deoxyuridine in the cytosol. 5'-Nucleotidase (Dump) (EC 3.1.3.5), encoded by mdv:C5Q96_06450 or pxl:BS614_10670 or phar:NCTC13077_01612 or piv:NCTC13079_01067.
- Phosphate + Deoxyuridine ⇌ Uracil + deoxyribose-1-phosphate in the cytosol. deoxyuridine:orthophosphate 2-deoxy-D-ribosyltransferase (EC 2.4.2.1, 2.4.2.23, 2.4.2.3), encoded by phar:NCTC13077_00613 or phar:NCTC13077_00614.
- Phosphate + Uridine ⇌ Uracil + Ribose 1-phosphate in the cytosol. Uridine:Phosphate Alpha-D-Ribosyltransferase (EC 2.4.2.2, 2.4.2.3), encoded by phar:NCTC13077_00614.
- Uracil + ribose-5-phosphate ⇌ Pseudouridine 5'-phosphate + H2O in the cytosol. 5-ribosyluracil 5-phosphate synthetase (EC 3.2.-.-, 4.2.1.70), encoded by phar:NCTC13077_00779.
- Pseudouridine + ATP ⇌ ADP + H+ + Pseudouridine 5'-phosphate in the cytosol. ATP:pseudouridine 5'-phosphotransferase (EC 2.7.1.83), encoded by phar:NCTC13077_00778.
- Cytosine + Ribose 1-phosphate → Phosphate + Cytidine in the cytosol. Cytidine:orthophosphate alpha-D-ribosyltransferase (EC 2.4.2.2), encoded by phar:NCTC13077_00614.
- UTP + Cytidine ⇌ UDP + CMP + H+ in the cytosol. UTP:cytidine 5'-phosphotransferase (EC 2.7.1.48), encoded by phar:NCTC13077_01146.
- dGTP + Cytidine ⇌ CMP + H+ + dGDP in the cytosol. dGTP:cytidine 5'-phosphotransferase (EC 2.7.1.48), encoded by phar:NCTC13077_01146.
- ATP + Cytidine ⇌ ADP + CMP + H+ in the cytosol. ATP:cytidine 5'-phosphotransferase (EC 2.7.1.-, 2.7.1.213, 2.7.1.48), encoded by phar:NCTC13077_01146.
- GTP + Cytidine ⇌ GDP + CMP + H+ in the cytosol. GTP:cytidine 5'-phosphotransferase (EC 2.7.1.-, 2.7.1.48), encoded by phar:NCTC13077_01146.
- H2O + H+ + Cytidine ⇌ NH3 + Uridine in the cytosol. Cytidine Deaminase (EC 3.5.4.5), encoded by sagp:V193_04415 or phar:NCTC13077_00954.
- Phosphate + Thymidine ⇌ deoxyribose-1-phosphate + Thymine in the cytosol. Thymidine:Phosphate Deoxy-Alpha-D-Ribosyltransferase (EC 2.4.2.2, 2.4.2.4), encoded by phar:NCTC13077_00614.
- 5-Methylcytosine + H2O + H+ ⇌ Thymine + NH3 in the cytosol. 5-Methylcytosine aminohydrolase (EC 3.5.4.1), encoded by phar:NCTC13077_00873 or nma:NMA1129.
- H2O + H+ + Deoxycytidine ⇌ NH3 + Deoxyuridine in the cytosol. Deoxycytidine aminohydrolase (EC 3.5.4.14, 3.5.4.5), encoded by sagp:V193_04415 or phar:NCTC13077_00954.
- 5-10-Methylenetetrahydrofolate + dUMP + FADH2 ⇌ FAD + Tetrahydrofolate + dTMP in the cytosol. 5,10-Methylenetetrahydrofolate,Nadph:Dump C-Methyltransferase (EC 2.1.1.148), encoded by phar:NCTC13077_00318.
- Thymidine + ATP ⇌ dTMP + ADP + H+ in the cytosol. ATP:thymidine 5'-phosphotransferase (EC 2.7.1.21), encoded by phar:NCTC13077_00777.
- H2O + dTMP → Phosphate + Thymidine in the cytosol. 5'-nucleotidase (dTMP) (EC 3.1.3.35, 3.1.3.5), encoded by mdv:C5Q96_06450 or pxl:BS614_10670 or phar:NCTC13077_01612 or piv:NCTC13079_01067.
- H2O + H+ + dCMP ⇌ NH3 + dUMP in the cytosol. Dcmp Aminohydrolase (EC 3.5.4.12), encoded by phar:NCTC13077_01371.
- NADPH + H+ + trdox ⇌ NADP + trdrd in the cytosol. Thioredoxin Reductase (Nadph) (EC 1.6.4.5, 1.8.1.9), encoded by als:DJ013_04245 or phar:NCTC13077_00278 or dov:DSCO28_35920 or phar:NCTC13077_00391.
- ATP + CMP + H+ ⇌ CDP + ADP in the cytosol. Cytidylate Kinase (EC 2.7.4.14, 2.7.4.25), encoded by rus:RBI_I01656 or phar:NCTC13077_00621.
- H2O + dCMP → Deoxycytidine + Phosphate in the cytosol. 5'-Nucleotidase (Dcmp) (EC 3.1.3.-, 3.1.3.5), encoded by mdv:C5Q96_06450 or pxl:BS614_10670 or phar:NCTC13077_01612 or piv:NCTC13079_01067.
- H2O + CMP → Cytidine + Phosphate in the cytosol. Cytidine-5'-Monophosphate Phosphohydrolase (EC 3.1.3.5, 3.1.3.91), encoded by mdv:C5Q96_06450 or pxl:BS614_10670 or phar:NCTC13077_01612 or piv:NCTC13079_01067.
- 3-Ureidopropanoate + H2O + 2 H+ → CO2 + NH3 + beta-Alanine in the cytosol. Beta-ureidopropionase (EC 3.5.1.6), encoded by rge:RGE_10000.
- 3-Ureidoisobutyrate + H2O + 2 H+ → L-3-Amino-isobutyrate + CO2 + NH3 in the cytosol. 3-Ureidoisobutyrate amidohydrolase (EC 3.5.1.6), encoded by rge:RGE_10000.
- Cytosine + H2O + H+ → NH3 + Uracil in the cytosol. Cytosine aminohydrolase (EC 3.5.4.1), encoded by phar:NCTC13077_00873 or nma:NMA1129.
- H2O + ATP + L-Glutamine + UTP → ADP + Phosphate + L-Glutamate + CTP + 2 H+ in the cytosol. CTP synthase (EC 6.3.4.2), encoded by hhm:BN341_18130 or phar:NCTC13077_00243.
- ATP + NH3 + UTP → ADP + Phosphate + CTP + 2 H+ in the cytosol. Utp:Ammonia Ligase (Adp-Forming) (EC 6.3.4.2), encoded by hhm:BN341_18130 or phar:NCTC13077_00243.
- 2',3'-Cyclic UMP + H2O ⇌ 3'-UMP + H+ in the cytosol. 2',3'-Cyclic UMP 3'-nucleotidohydrolase (EC 3.1.4.16), encoded by pxl:BS614_10670 or phar:NCTC13077_01511.
- H2O + 3'-UMP → Phosphate + Uridine in the cytosol. 3'-nucleotidase (3'-UMP) (EC 3.1.3.6), encoded by pxl:BS614_10670 or phar:NCTC13077_01511.
- 2',3'-Cyclic CMP + H2O ⇌ 3'-CMP + H+ in the cytosol. 2',3'-Cyclic CMP 3'-nucleotidohydrolase (EC 3.1.4.16), encoded by pxl:BS614_10670 or phar:NCTC13077_01511.
- H2O + 3'-CMP → Phosphate + Cytidine in the cytosol. 3'-nucleotidase (3'-cMP) (EC 3.1.3.6), encoded by pxl:BS614_10670 or phar:NCTC13077_01511.
- H+ + Orotidylic acid → CO2 + UMP in the cytosol. ODCase (EC 4.1.1.23), encoded by phar:NCTC13077_00589.